AUG25_reduced_model_CF_ZeLa_P6_Bio17 (LewisLabUCSD/iCHO3K): UNASSIGNED
Organism: an organism or community that the file does not name
96 reactions and 516 genes.

1. thiosulfate cyanide transsulfurase
   proton + thiosulfate + hydrogen cyanide ⇌ sulfurous acid + thiocyanate  (mitochondrion)
   Genes: Tst

2. Cyanide sulfurtransferase, mitochondrial, EC 2.8.1.1
   thiosulfate + hydrogen cyanide ⇌ proton + sulfite + thiocyanate  (mitochondrion)
   Genes: Tst

3. Pyruvate dehydrogenase (lipoamide), EC 1.2.4.1
   pyruvate + proton + lipoamide c8h15nos2 → co2 + s-acetyldihydrolipoamide  (mitochondrion)
   Genes: Pdhx and (Pdha1 or LOC100772790) and Pdhb

4. Pyruvate dehydrogenase (dihydrolipoamide acetyltransferase), EC 2.3.1.12, 2.3.1.168
   coenzyme a + s-acetyldihydrolipoamide → acetyl-coa + dihydrolipoamide c8h17nos2  (mitochondrion)
   Genes: Dlat

5. Oxoglutarate dehydrogenase (dihydrolipoamide S-succinyltransferase), EC 2.3.1.61
   succinyl-coa + dihydrolipoamide c8h17nos2 ⇌ coenzyme a + s-succinyldihydrolipoamide  (mitochondrion)
   Genes: Dlst

6. 2-oxoglutarate dehydrogenase E1 component, EC 1.2.4.2
   lipoamide c8h15nos2 + 3-carboxy-1-hydroxypropyl-thpp ⇌ thiamine diphosphate + s-succinyldihydrolipoamide  (mitochondrion)
   Genes: Ogdh or Ogdhl or Dhtkd1

7. 2-oxoglutarate dehydrogenase E1 component, EC 1.2.4.2
   proton + 2-oxoglutarate + thiamine diphosphate → co2 + 3-carboxy-1-hydroxypropyl-thpp  (mitochondrion)
   Genes: Ogdh or Ogdhl or Dhtkd1

8. isocitrate dehydrogenase (NAD)
   nicotinamide adenine dinucleotide + isocitrate ⇌ proton + nicotinamide adenine dinucleotide - reduced + oxalatosuccinate(3-)  (mitochondrion)
   Genes: Idh3a and Idh3b and Idh3g

9. oxalosuccinate carboxy-lyase (mitochondrial), EC 1.1.1.42
   proton + oxalatosuccinate(3-) ⇌ 2-oxoglutarate + co2  (mitochondrion)
   Genes: Idh2 or LOC100764431

10. 2-oxoglutarate:[dihydrolipoyllysine-residue succinyltransferase]-lipoyllysine 2-oxidoreductase (decarboxylating, acceptor-succinylating) EC:1.2.4.2
   proton + 2-oxoglutarate + lipoamide c8h15nos2 → co2 + s-succinyldihydrolipoamide  (mitochondrion)
   Genes: Ogdh

11. Isocitrate:NADP+ oxidoreductase (decarboxylating) Citrate cycle (TCA cycle) EC:1.1.1.42
   nicotinamide adenine dinucleotide phosphate + isocitrate ⇌ proton + nicotinamide adenine dinucleotide phosphate - reduced + oxalatosuccinate(3-)  (mitochondrion)
   Genes: Idh1 or Idh2

12. Citrate oxaloacetate-lyase ((pro-3S)-CH2COO- -->acetate) Citrate cycle (TCA cycle) EC:4.1.3.6
   citrate → oxaloacetate + acetate  (mitochondrion)
   Genes: Clybl

13. Glyceraldehyde oxidoreductase (NADP), mitochondrial, EC 1.1.1.2, 1.1.1.21, 1.1.1.372
   nicotinamide adenine dinucleotide phosphate + glycerol → proton + nicotinamide adenine dinucleotide phosphate - reduced + d-glyceraldehyde  (mitochondrion)
   Genes: Akr1a1 or Akr1b1

14. Alcohol dehydrogenase (glycerol), mitochondria, EC 1.2.1.3
   h2o + nicotinamide adenine dinucleotide + d-glyceraldehyde → 2 proton + nicotinamide adenine dinucleotide - reduced + d-glycerate  (mitochondrion)
   Genes: LOC100757658 or Aldh2 or Aldh1b1 or Aldh9a1 or Aldh7a1

15. ATP:(R)-glycerate 3-phosphotransferase Glycine, serine and threonine metabolism EC:2.7.1.31
   atp c10h12n5o13p3 + d-glycerate → proton + adp c10h12n5o10p2 + 3-phospho-d-glycerate  (mitochondrion)
   Genes: Glyctk

16. Aconitate decarboxylase
   co2 + itaconate c5h4o4 ⇌ proton + cis-aconitate  (mitochondrion)
   Genes: Acod1

17. 2-Amino-4-hydroxy-6-(erythro-1,2,3-trihydroxypropyl) dihydropteridine triphosphate 7,8-8,9-dihydrolase
   4 proton + h2o + 2-amino-4-hydroxy-6-(erythro-1,2,3-trihydroxypropyl)dihydropteridine triphosphate ⇌ 2,5-diamino-6-(5-triphosphoryl-3,4-trihydroxy-2-oxopentyl)- amino-4-oxopyrimidine  (cytosol)

18. GTP 7,8-8,9-dihydrolase
   4 proton + 2,5-diaminopyrimidine nucleoside triphosphate ⇌ 2,5-diamino-6-(5-triphosphoryl-3,4-trihydroxy-2-oxopentyl)- amino-4-oxopyrimidine  (cytosol)
   Genes: Ca5a or Ca5b or LOC100752607 or Ca6 or Ca9 or Ca4 or Ca14 or LOC100761433 or Ca8 or Ca7 or Ca13 or Ca1 or Ca12 or Ca3 or Ca2

19. alcohol dehydrogenase (methanol), EC 1.1.1.244
   nicotinamide adenine dinucleotide + methanol ⇌ proton + nicotinamide adenine dinucleotide - reduced + formaldehyde  (cytosol)
   Genes: LOC100767633 or LOC100756617 or LOC100760081 or LOC100767061 or Adh7 or Adh5 or Adhfe1 or LOC100773005

20. S-(hydroxymethyl)glutathione synthase
   reduced glutathione + formaldehyde ⇌ s-(hydroxymethyl)glutathione(1-)  (cytosol)

21. S-(hydroxymethyl)glutathione dehydrogenase
   nicotinamide adenine dinucleotide + s-(hydroxymethyl)glutathione(1-) ⇌ proton + nicotinamide adenine dinucleotide - reduced + s-formylglutathione  (cytosol)
   Genes: Adh5

22. ATPase
   h2o + atp c10h12n5o13p3 → proton + adp c10h12n5o10p2 + phosphate  (peroxisome)
   Genes: Atad1

23. catalase A, peroxisomal, EC 1.11.1.21, 1.11.1.6
   2 hydrogen peroxide → 2 h2o + o2  (peroxisome)
   Genes: Cat

24. DNA (cytosine-5-)-methyltransferase, EC 2.1.1.37
   s-adenosyl-l-methionine + dna cytosine ⇌ s-adenosyl-l-homocysteine + dna 5-methylcytosine + proton  (nucleus)
   Genes: LOC100760192 or LOC100751727

25. flavin reductase (NADPH), EC 1.5.1.30, 1.5.1.45
   proton + nicotinamide adenine dinucleotide phosphate - reduced + flavin adenine dinucleotide oxidized → nicotinamide adenine dinucleotide phosphate + flavin adenine dinucleotide reduced  (cytosol)
   Genes: Blvrb or Blvra

26. NADH:ferricytochrome-b5 oxidoreductase
   nicotinamide adenine dinucleotide - reduced + 2 ferricytochrome b5 → proton + nicotinamide adenine dinucleotide + 2 ferrocytochrome b5  (endoplasmic reticulum)
   Genes: LOC100773531 or LOC100752211 or LOC100765093

27. NADPH:ferricytochrome-b5 oxidoreductase
   nicotinamide adenine dinucleotide phosphate - reduced + 2 ferricytochrome b5 → proton + nicotinamide adenine dinucleotide phosphate + 2 ferrocytochrome b5  (endoplasmic reticulum)
   Genes: LOC100760537

28. Ferredoxin:NADP+ Oxidoreductase
   proton + nicotinamide adenine dinucleotide phosphate + 2 reduced ⇌ nicotinamide adenine dinucleotide phosphate - reduced + 2 oxidized  (mitochondrion)
   Genes: Fdxr

29. Propanoate:CoA Synthase
   atp c10h12n5o13p3 + 2 proton + propionate (n-c3:0) → diphosphate + propinol adenylate  (cytosol)
   Genes: Acss3 or Acss2 or Acss1

30. Propinol adenylate:CoA ligase (AMP-forming)
   coenzyme a + propinol adenylate ⇌ amp c10h12n5o7p + 2 proton + propanoyl-coa  (cytosol)
   Genes: Acss2 or Aacs

31. Propanoate:CoA Synthase, mitochondrial
   2 proton + atp c10h12n5o13p3 + propionate (n-c3:0) → diphosphate + propinol adenylate  (mitochondrion)
   Genes: Acss3 or Acss2 or Acss1

32. Propinol adenylate:CoA ligase (AMP-forming)
   coenzyme a + propinol adenylate ⇌ 2 proton + propanoyl-coa + amp c10h12n5o7p  (mitochondrion)
   Genes: Acss2 or Aacs

33. Propanoyl Coenzyme A: (Acceptor) 2, 3-Oxidoreductase
   ubiquinone-10 + propanoyl-coa → ubiquinol-10 + acryloyl-coa(4-)  (mitochondrion)
   Genes: Acadm

34. inorganic triphosphatase, EC 3.6.1.25
   h2o + inorganic triphosphate → proton + diphosphate + phosphate  (cytosol)

35. inorganic diphosphatase, endoplasmic reticulum, EC 3.6.1.1
   h2o + diphosphate → proton + 2 phosphate  (endoplasmic reticulum)
   Genes: G6pc2 or G6pc3 or G6pc1

36. inorganic diphosphatase, nuclear, EC 3.6.1.1
   h2o + diphosphate → proton + 2 phosphate  (nucleus)
   Genes: Lhpp

37. Peroxidase (multiple substrates), EC 1.11.1.21, 1.11.1.6, 1.11.1.7
   hydrogen peroxide + methanol → 2 h2o + formaldehyde  (cytosol)
   Genes: Prdx6 or Epx

38. R group phosphotase 1
   atp c10h12n5o13p3 + coenzyme a + rtotal c → amp c10h12n5o7p + diphosphate + rtotalcoa c  (cytosol)

39. R group phosphotase 3
   atp c10h12n5o13p3 + coenzyme a + r total 3 position → amp c10h12n5o7p + diphosphate + rtotal3coa c  (cytosol)

40. Acetate:CoA ligase (AMP-forming) Pyruvate metabolism EC:6.2.1.1
   atp c10h12n5o13p3 + proton + acetate → diphosphate + acetyl adenylate  (cytosol)
   Genes: Acss2 or Acss1

41. Acetyl adenylate:CoA ligase (AMP-forming) Pyruvate metabolism EC:6.2.1.1
   coenzyme a + acetyl adenylate → amp c10h12n5o7p + proton + acetyl-coa  (cytosol)
   Genes: Acss2 or Acss1

42. Succinyl Coenzyme A:Glycine C-Succinyl-Transferase (Decarboxylating)
   glycine + succinyl-coa ⇌ coenzyme a + 2-amino-3-oxoadipate  (mitochondrion)
   Genes: Alas1 or Alas2

43. Succinyl Coenzyme A:Glycine C-Succinyl-Transferase (Decarboxylating)
   proton + 2-amino-3-oxoadipate ⇌ co2 + 5-amino-4-oxopentanoate  (mitochondrion)
   Genes: Alas1 or Alas2

44. citrate hydro-lyase Citrate cycle (TCA cycle) / Glyoxylate and dicarboxylate metabolism EC:4.2.1.4
   citrate ⇌ h2o + cis-aconitate(3-); (1z)-prop-1-ene-1,2,3-tricarboxylat  (mitochondrion)
   Genes: Aco2 or Aco1

45. isocitrate hydro-lyase Citrate cycle (TCA cycle) / Glyoxylate and dicarboxylate metabolism EC:4.2.1.3
   isocitrate ⇌ h2o + cis-aconitate(3-); (1z)-prop-1-ene-1,2,3-tricarboxylat  (mitochondrion)
   Genes: Aco2 or Aco1

46. Lactose 6-phosphate galactohydrolase
   h2o + lactose-6p ⇌ phosphate + lactose c12h22o11  (extracellular space)
   Genes: Glb1

47. Alcohol dehydrogenase (glycerol)
   h2o + nicotinamide adenine dinucleotide + d-glyceraldehyde → 2 proton + nicotinamide adenine dinucleotide - reduced + d-glycerate  (cytosol)
   Genes: LOC100757658 or Aldh2 or Aldh1b1 or Aldh9a1 or Aldh7a1

48. Phosphofructokinase (s7p)
   atp c10h12n5o13p3 + sedoheptulose 7-phosphate → proton + adp c10h12n5o10p2 + sedoheptulose 1,7-bisphosphate(4-)  (cytosol)
   Genes: Pfkp or Pfkl or Pfkm

49. Sedoheptulose 1,7-bisphosphate:D-glyceraldehyde-3-phosphate-lyase
   sedoheptulose 1,7-bisphosphate(4-) ⇌ dihydroxyacetone phosphate + d-erythrose 4-phosphate  (cytosol)
   Genes: Aldoa or Aldob or Aldoc

50. Phosphofructokinase (s7p:UTP)
   Uridine 5'-triphosphate + sedoheptulose 7-phosphate → proton + udp c9h11n2o12p2 + sedoheptulose 1,7-bisphosphate(4-)  (cytosol)
   Genes: Pfkp or Pfkl or Pfkm

51. Isocitrate:NADP+ oxidoreductase (decarboxylating) Citrate cycle (TCA cycle) EC:1.1.1.42
   isocitrate + nicotinamide adenine dinucleotide phosphate ⇌ proton + nicotinamide adenine dinucleotide phosphate - reduced + oxalatosuccinate(3-)  (peroxisome)
   Genes: Idh1 or Idh2

52. oxalosuccinate carboxy-lyase (peroxisomal), EC 1.1.1.42
   proton + oxalatosuccinate(3-) ⇌ 2-oxoglutarate + co2  (peroxisome)
   Genes: Idh1 or LOC100761102

53. Aldehyde:NADP+ oxidoreductase Phenylalanine metabolism EC:1.2.1.5, EC 1.2.1.19
   h2o + nicotinamide adenine dinucleotide phosphate + phenylacetaldehyde ⇌ 2 proton + nicotinamide adenine dinucleotide phosphate - reduced + phenylacetic acid  (mitochondrion)
   Genes: Aldh1b1 or Aldh2 or Aldh4a1 or Aldh5a1 or Aldh6a1 or LOC100755596 or LOC100757371 or Aldh1a3

54. Aldehyde dehydrogenase (phenylacetaldehyde, NAD), EC 1.2.1.39, 1.2.1.5
   h2o + nicotinamide adenine dinucleotide + phenylacetaldehyde ⇌ 2 proton + nicotinamide adenine dinucleotide - reduced + phenylacetic acid  (mitochondrion)
   Genes: Aldh1a3 or LOC100755596 or LOC100761706 or LOC100768654 or LOC100757658 or LOC100757371 or LOC100768367 or Aldh7a1 or Aldh9a1 or Aldh3b2 or Aldh1a2 or LOC100756470 or Aldh8a1

55. Galactosylglycerol galactohydrolase, EC 3.2.1.22
   h2o + galactosylglycerol ⇌ d-galactose + glycerol  (extracellular space)
   Genes: Gla

56. 3,4-Dihydroxymandelaldehyde:NAD+ oxidoreductase Tyrosine metabolism EC:1.2.1.5
   h2o + nicotinamide adenine dinucleotide + 3,4-dihydroxymandelaldehyde ⇌ 2 proton + nicotinamide adenine dinucleotide - reduced + 3,4-dihydroxymandelate  (mitochondrion)
   Genes: Aldh2 or LOC100757371 or Aldh1b1 or LOC100755596 or Aldh1a3

57. 3,4-Dihydroxymandelaldehyde:NADP+ oxidoreductase Tyrosine metabolism EC:1.2.1.5
   h2o + nicotinamide adenine dinucleotide phosphate + 3,4-dihydroxymandelaldehyde ⇌ 2 proton + nicotinamide adenine dinucleotide phosphate - reduced + 3,4-dihydroxymandelate  (mitochondrion)
   Genes: LOC100755596 or LOC100757371 or Aldh3b2 or Aldh1a3

58. 3-Methoxy-4-hydroxyphenylacetaldehyde:NAD+ oxidoreductase, EC 1.2.1.5
   h2o + nicotinamide adenine dinucleotide + 3-methoxy-4-hydroxyphenylacetaldehyde ⇌ 2 proton + nicotinamide adenine dinucleotide - reduced + homovanillate  (mitochondrion)
   Genes: LOC100755596 or LOC100757371 or Aldh3b2 or Aldh1a3

59. 3-Methoxy-4-hydroxyphenylacetaldehyde:NADP+ oxidoreductase Tyrosine metabolism EC:1.2.1.5
   h2o + nicotinamide adenine dinucleotide phosphate + 3-methoxy-4-hydroxyphenylacetaldehyde ⇌ 2 proton + nicotinamide adenine dinucleotide phosphate - reduced + homovanillate  (mitochondrion)
   Genes: Aldh2 or LOC100757371 or Aldh1b1 or LOC100755596 or Aldh1a3

60. 3-Methoxy-4-hydroxyphenylglycolaldehyde:NAD+ oxidoreductase Tyrosine metabolism EC:1.2.1.5
   h2o + nicotinamide adenine dinucleotide + 3-methoxy-4-hydroxyphenylglycolaldehyde ⇌ 2 proton + nicotinamide adenine dinucleotide - reduced + 3-methoxy-4-hydroxymandelate  (mitochondrion)
   Genes: Aldh2 or LOC100757371 or Aldh1b1 or LOC100755596 or Aldh1a3

61. 3-Methoxy-4-hydroxyphenylglycolaldehyde:NADP+ oxidoreductase Tyrosine metabolism EC:1.2.1.5
   h2o + nicotinamide adenine dinucleotide phosphate + 3-methoxy-4-hydroxyphenylglycolaldehyde ⇌ 2 proton + nicotinamide adenine dinucleotide phosphate - reduced + 3-methoxy-4-hydroxymandelate  (mitochondrion)
   Genes: Aldh2 or LOC100757371 or Aldh1b1 or LOC100755596 or Aldh1a3

62. Formamidopyrimidine nucleoside triphosphate 7,8-8,9-dihydrolase, EC 3.5.4.16
   h2o + formamidopyrimidine nucleoside triphosphate ⇌ 5 proton + formate + 2,5-diaminopyrimidine nucleoside triphosphate  (cytosol)
   Genes: Gch1

63. 3-Hydroxy-2-Methylpropanoyl Coenzyme A Hydrolase
   h2o + 3-hydroxyisobutyryl coenzyme a → coenzyme a + proton + 3-hydroxy-2-methylpropanoate  (mitochondrion)
   Genes: Hibch

64. RE0383
   nicotinamide adenine dinucleotide phosphate + l-gulonate ⇌ proton + nicotinamide adenine dinucleotide phosphate - reduced + d-glucuronate  (cytosol)
   Genes: Akr1a1 or Akr1b1

65. NAD(P)H quinone dehydrogenase 1
   proton + nicotinamide adenine dinucleotide phosphate - reduced + ubiquinone-10 → nicotinamide adenine dinucleotide phosphate + ubiquinol-10  (cytosol)
   Genes: Txnrd1 or Nqo1

66. NAD(P)H quinone dehydrogenase 2
   proton + nicotinamide adenine dinucleotide - reduced + ubiquinone-10 → nicotinamide adenine dinucleotide + ubiquinol-10  (cytosol)
   Genes: Txnrd1 or Nqo1

67. 2-Oxoadipate:lipoamde 2-oxidoreductase(decarboxylating and acceptor-succinylating), EC 1.2.4.2
   proton + lipoamide c8h15nos2 + 2 oxoadipate c6h6o5 → co2 + s-glutaryldihydrolipoamide  (mitochondrion)
   Genes: Ogdh or Ogdhl or Dhtkd1

68. Glutaryl-CoA:dihydrolipoamide S-succinyltransferase Lysine degradation EC:2.3.1.61
   coenzyme a + s-glutaryldihydrolipoamide → dihydrolipoamide c8h17nos2 + glutaryl coenzyme a  (mitochondrion)
   Genes: Dlst

69. (S)-Methylmalonate semialdehyde:NAD+ oxidoreductase, EC 1.2.1.3
   h2o + nicotinamide adenine dinucleotide + 2-methyl-3-oxopropanoate ⇌ 2 proton + nicotinamide adenine dinucleotide - reduced + methylmalonate  (cytosol)
   Genes: LOC100757658 or Aldh2 or Aldh1b1 or Aldh9a1 or Aldh7a1

70. (S)-Methylmalonate semialdehyde:oxygen oxidoreductase, EC 1.2.3.1
   h2o + o2 + 2-methyl-3-oxopropanoate → proton + hydrogen peroxide + methylmalonate  (cytosol)
   Genes: LOC100765484 or LOC113830655

71. Spontaneous reaction
   h2o + hydroxidodioxidosulfidosulfate(1-) → 2 proton + sulfate + hydrosulfide  (cytosol)

72. [Pyruvate Dehydrogenase (Lipoamide)]-Phosphate Phosphohydrolase
   h2o + [pyruvate dehydrogenase (acetyl-transferring)] phosphate → phosphate + [pyruvate dehydrogenase (acetyl-transferring)]  (cytosol)
   Genes: Pdp1 or Pdp2

73. ATP:[Pyruvate Dehydrogenase (Lipoamide)] Phosphotransferase
   atp c10h12n5o13p3 + [pyruvate dehydrogenase (acetyl-transferring)] → proton + adp c10h12n5o10p2 + [pyruvate dehydrogenase (acetyl-transferring)] phosphate  (cytosol)
   Genes: Pdk4 or Pdk2 or Pdk3 or Pdk1

74. Non-Specific Serine/Threonine Protein Kinase
   atp c10h12n5o13p3 + protein → adp c10h12n5o10p2 + phosphoprotein  (cytosol)
   Genes: Camkk1 or Prkar2b or Map3k14 or Map3k9 or Cdkl3 or Mark4 or Cdkl5 or Camk1g or Dyrk4 or Map4k3 or Clk1 or Prkch or Vrk2 or Map2k3 or Dapk2 or Trio or Mapk9 or Eif2ak2 or Cdk14 or Camk2b or Riok2 or Cdk17 or Wnk1 or Hipk2 or Pkn2 or Map2k4 or Slk or Prkcq or Cdk13 or LOC100756860 or Rock1 or Mast4 or Mapk6 or Tesk2 or Csnk2a2 or Map4k4 or LOC100773612 or Myo3b or Prkaca or Rps6ka6 or Speg or Mark2 or Stk10 or Map3k13 or Nuak1 or Mark3 or Map2k7 or Pak3 or Araf or Mok or Stk17b or Ulk2 or Map3k4 or Mast2 or Eif2ak1 or Nlk or Aurka or Mapkapk5 or Irak3 or Map3k20 or Trpm7 or Map3k1 or LOC100757928 or Srpk1 or Cdc7 or Mast3 or Mknk2 or Mapk1 or Cdkl1 or Vrk1 or Rps6ka5 or Sgk2 or Stk4 or Csnk2a1 or Pak5 or Riok3 or Pim2 or Cdk16 or Stk24 or Mapk3 or Sgk3 or Ripk2 or Ikbkb or Stk3 or Map4k1 or Dmpk or Vrk3 or Aurkc or Dyrk1b or Akt2 or Prkd2 or Mast1 or Cdk6 or Prkag2 or Limk1 or Tgfbr1 or Tesk1 or Mapk8 or Bmpr1a or Map3k8 or Prkar1a or LOC100771767 or LOC100754361 or Hipk3 or Camkk2 or Mak or Mapk14 or Stk38 or Cilk1 or Prpf4b or Ttk or Cert1 or Clk4 or Csnk1a1 or Prkar2a or Mapkapk3 or Acvr2b or Nek4 or Acvr1 or Stk16 or Pask or Stk25 or Prkd3 or Aak1 or Mark1 or Akt3 or Cdk18 or Nek2 or Rps6ka1 or Stk11 or Sgk1 or Trpm6 or Nek6 or Nek9 or Mastl or Acvr2a or Cit or Pkn1 or Cdk2 or Acvr1c or Riok1 or Gtf2f1 or Stk35 or Wnk4 or Prkcg or Map2k2 or Dyrk2 or Pkmyt1 or Eif2ak4 or Ripk3 or Prkcsh or Stk33 or Pak4 or Map3k10 or Pnck or Lats1 or Prkab2 or Raf1 or Prkaa1 or Cdk8 or Dstyk or Dclk1 or Csnk1g2 or Cdk7 or Irak2 or Camk1 or Rock2 or Ern2 or Stk26 or Taok3 or Srpk2 or Map3k7 or Amhr2 or Acvr1b or Nek3 or Rps6kc1 or Cdk9 or Prpf4 or Ripk1 or Nek1 or Map2k5 or LOC100758984 or Cdk15 or LOC100774629 or Cdkl2 or Acvrl1 or Map3k12 or Tssk4 or Pdpk1 or Mink1 or Csnk1d or Mapk4 or Hunk or Akt1 or Plk4 or Map3k6 or Prkacb or Ikbke or Dyrk3 or Map3k21 or Cdc42bpa or Plk2 or Mylk4 or Tlk2 or Cask or Taf1 or Camk2g or Pak1 or LOC100754226 or Chek1 or Taok2 or Lats2 or Csnk1g3 or Nek7 or Uhmk1 or Camk4 or Stk32b or Prkca or Lrrk1 or Tnik or Cdk19 or Cdk20 or Mapk13 or LOC100754771 or Smg1 or Dyrk1a or Braf or Pink1 or Pskh1 or LOC100757073 or LOC100757365 or Pkn3 or Taok1 or Sik3 or Nek8 or Rps6ka4 or Prkaa2 or Tssk3 or Mapkapk2 or Hipk1 or Stk36 or Tgfbr2 or Nuak2 or Prkci or Snrk or Prkcd or Cdk5 or Fastk or Wnk2 or Melk or Stk32c or Ilk or Wee1 or Mapk7 or Prkcb or Plk1 or Cdk12 or Dapk3 or Ulk4 or Map4k2 or Pbk or Mlkl or Stk32a or Bub1 or Map3k2 or Sik2 or Cdk1 or Dclk2 or Prkce or Cdc42bpg or Eif2ak3 or Mos or Map3k11 or Plk3 or Brsk2 or Atr or Rps6kb2 or Clk2 or Ulk1 or Rps6ka3 or Ern1 or Gak or Aurkb or Clk3 or Pak2 or Map3k15 or Mapk15 or Aatk or Limk2 or Camk1d or Ripk4 or LOC100770091 or Chek2 or Prkx or Irak1 or Prkd1 or Srpk3 or Cdk10 or Mapk11 or Bcr or Mapk12 or Prkar1b or Sbk1 or Stk31 or Pik3r4 or Wnk3 or Dapk1 or Nek5 or Map3k5 or Irak4 or Pim3 or Tlk1 or Stk39 or Cdc42bpb or Map3k3 or Bmpr2 or Stk19 or Csnk2b or Cdkl4 or Tssk2 or Stk38l or Tssk1b or Chuk or LOC100766643 or Wee2 or LOC100773089 or Cdk3

75. Phosphoprotein Phosphohydrolase
   h2o + phosphoprotein → phosphate + protein  (cytosol)
   Genes: LOC100761879 or Phlpp2 or Ctdp1 or Ppp2r3a or Ppp2r2c or LOC100760949 or Dusp12 or Phlpp1 or Ssh1 or Ppef1 or Ppm1f or Cdkn3 or Ppm1a or Ppp2cb or Ppp3cb or Ptpmt1 or Dusp16 or Epm2a or Dusp22 or Ppm1g or Ppp6c or Ppp1r3c or Dusp1 or Dusp4 or Ppp3cc or Rpap2 or Styxl1 or Dusp9 or Ppp1r1b or Ilkap or Dusp26 or Ppp1r1a or Ppp2r1b or Ppm1b or Dusp5 or LOC100752571 or Dusp6 or Ssh2 or Dusp10 or Dusp11 or Ctdsp1 or Ctdspl or Dusp15 or Ppp4c or Ppp1r3a or Ppp2r2b or Dusp2 or Dusp23 or Dusp14 or Dusp19 or Ppm1k or Dusp7 or Ppm1m or Ublcp1 or Dusp18 or Ppm1d or Ppp1ca or Ssh3 or Ppm1e or Ctdsp2 or Ppp1r2 or Dusp8 or Dusp28 or Dusp29 or LOC100755361 or Styxl2 or Ppp1cb or Ppp3r1 or Ppp2r2a or Pgam5

76. NADH:Ferricytochrome-B5 Oxidoreductase
   nicotinamide adenine dinucleotide - reduced + 2 ferricytochrome b5 → proton + nicotinamide adenine dinucleotide + 2 ferrocytochrome b5  (cytosol)
   Genes: LOC100773531 or LOC100752211 or LOC100765093

77. Steroyl Coenzyme A, Hydrogen-Donor:Oxygen Oxidoreductase Polyunsaturated Fatty Acid Biosynthesis
   2 proton + o2 + stearoyl-coa (n-c18:0coa) + 2 ferrocytochrome b5 → 2 h2o + octadecenoyl-coa (n-c18:1coa) + 2 ferricytochrome b5  (cytosol)
   Genes: LOC100750890 or Scd5

78. EC:2.3.1.26
   chsterol c + palmitoyl-coa (n-c16:0coa) → coenzyme a + cholesterol-ester-palm  (endoplasmic reticulum)
   Genes: Soat1 or Soat2

79. EC:3.1.1.13
   h2o + cholesterol-ester-palm → proton + chsterol c + hexadecanoate (n-c16:0)  (endoplasmic reticulum)
   Genes: Lipa or Cel

80. EC:2.3.1.26
   chsterol c + trans-hexadec-2-enoyl-coa → coenzyme a + cholesterol-ester-palmn  (endoplasmic reticulum)
   Genes: Soat1 or Soat2

81. EC:3.1.1.13
   h2o + cholesterol-ester-palmn → proton + chsterol c + hexadecenoate (n-c16:1)  (endoplasmic reticulum)
   Genes: Lipa or Cel or Soat1 or Soat2

82. Sterol O-Acyltransferase
   chsterol c + stearoyl-coa (n-c18:0coa) → coenzyme a + cholest-5-en-3beta-yl octadecanoate  (endoplasmic reticulum)
   Genes: Soat1 or Soat2

83. Sterol Esterase
   h2o + cholest-5-en-3beta-yl octadecanoate → proton + chsterol c + octadecanoate (n-c18:0)  (endoplasmic reticulum)
   Genes: Lipa or Cel

84. EC:2.3.1.26
   chsterol c + octadecenoyl-coa (n-c18:1coa) → coenzyme a + cholesterol-ester-ol  (endoplasmic reticulum)
   Genes: Soat1 or Soat2

85. EC:3.1.1.13
   h2o + cholesterol-ester-ol → proton + chsterol c + octadecenoate (n-c18:1)  (endoplasmic reticulum)
   Genes: Soat1 or Soat2 or Lipa or Cel

86. EC:2.3.1.26
   chsterol c + linoleic coenzyme a → coenzyme a + Cholesteryl linoleate  (endoplasmic reticulum)
   Genes: Soat1 or Soat2

87. EC:3.1.1.13
   h2o + Cholesteryl linoleate → proton + chsterol c + Linoleic Acid  (endoplasmic reticulum)
   Genes: Soat1 or Soat2 or Lipa or Cel

88. EC:2.3.1.26
   chsterol c + gamma-linolenoyl-coa → coenzyme a + cholesterol-ester-ala  (endoplasmic reticulum)
   Genes: Soat1 or Soat2

89. EC:3.1.1.13
   h2o + cholesterol-ester-ala → proton + chsterol c + alpha-linolenic acid, c18:3, n-3  (endoplasmic reticulum)
   Genes: Soat1 or Soat2 or Lipa or Cel

90. EC:2.3.1.26
   chsterol c + gamma-linolenoyl-coa → coenzyme a + cholesterol-ester-gla  (endoplasmic reticulum)
   Genes: Soat1 or Soat2

91. EC:3.1.1.13
   h2o + cholesterol-ester-gla → proton + chsterol c + gamma-linolenic acid  (endoplasmic reticulum)
   Genes: Soat1 or Soat2 or Lipa or Cel

92. EC:2.3.1.26
   chsterol c + c20:4-coa → coenzyme a + cholesteryl arachidonate, cholesterol-ester (20:4, delta 5,8,11,14)  (endoplasmic reticulum)
   Genes: Soat1 or Soat2

93. EC:3.1.1.13
   h2o + cholesteryl arachidonate, cholesterol-ester (20:4, delta 5,8,11,14) → proton + chsterol c + arachidonic acid  (endoplasmic reticulum)
   Genes: Soat1 or Soat2 or Lipa or Cel

94. EC:2.3.1.26
   chsterol c + 9-octadecenoyl-coa; cis-9-octadecenoyl-coa → coenzyme a + cholesterol-ester-ol  (endoplasmic reticulum)
   Genes: Soat1 or Soat2

95. 2-Deoxyuridine 5-Diphosphate:Oxidized-Thioredoxin 2-Oxidoreductase
   h2o + dadp c10h12n5o9p2 + oxidized thioredoxin → adp c10h12n5o10p2 + reduced thioredoxin  (mitochondrion)
   Genes: Rrm2b and Rrm1 and Rrm2

96. NADPH:Oxidized-Thioredoxin Oxidoreductase
   nicotinamide adenine dinucleotide phosphate + reduced thioredoxin → proton + nicotinamide adenine dinucleotide phosphate - reduced + oxidized thioredoxin  (mitochondrion)
   Genes: Txnrd2 or Txnrd1